One subsystem of gapfilled_cpd00017_c0 (C-CoMP-STC/GEM-mit1002), a genome-scale metabolic model of an organism or community that the file does not name: 4 reactions and 2 genes.
The model file names no subsystems; reactions are grouped by the subsystem or pathway that their identifiers have in BiGG, VMH, KEGG or MetaCyc, so a group may be only a fragment of its pathway.

1. Homogentisate:oxygen 1,2-oxidoreductase (decyclizing), EC 1.13.11.5
   O2 + Homogentisate => H+ + 4-Maleylacetoacetate  (cytosol)
   Genes: 1491

2. 4-Maleylacetoacetate cis-trans-isomerase, EC 5.2.1.2
   4-Maleylacetoacetate <=> Fumarylacetoacetate  (cytosol)

3. 4-fumarylacetoacetate fumarylhydrolase, EC 3.7.1.2
   H+ + Fumarate + Acetoacetate <=> H2O + Fumarylacetoacetate  (cytosol)
   Genes: 1117

4. 4-hydroxyphenylpyruvate carboxy-lyase, EC 4.1.1.80
   H+ + p-hydroxyphenylpyruvate => CO2 + 4-Hydroxyphenylacetaldehyde  (cytosol)

Subsystem: Tyrosine metabolism